Cardiolipin Biosynthesis CL(i-16:0/17:0/21:0/25:0) (SMP0317970, PW323638)

Organism: Mus musculus
Category: Metabolite Pathway / Metabolic
Propagated by homology from PW239631

Summary
Cardiolipin (CL) is an important component of the inner mitochondrial membrane where it constitutes about 20% of the total lipid composition. It is essential for the optimal function of numerous enzymes that are involved in mitochondrial energy metabolism (Wikipedia). Cardiolipin biosynthesis occurs mainly in the mitochondria, but there also exists an alternative synthesis route for CDP-diacylglycerol that takes place in the endoplasmic reticulum. This second route may supplement this pathway. All membrane-localized enzymes are coloured dark green in the image. First, dihydroxyacetone phosphate (or glycerone phosphate) from glycolysis is used by the cytosolic enzyme glycerol-3-phosphate dehydrogenase [NAD(+)] to synthesize sn-glycerol 3-phosphate. Second, the mitochondrial outer membrane enzyme glycerol-3-phosphate acyltransferase esterifies an acyl-group to the sn-1 position of sn-glycerol 3-phosphate to form 1-acyl-sn-glycerol 3-phosphate (lysophosphatidic acid or LPA). Third, the enzyme 1-acyl-sn-glycerol-3-phosphate acyltransferase converts LPA into phosphatidic acid (PA or 1,2-diacyl-sn-glycerol 3-phosphate) by esterifying an acyl-group to the sn-2 position of the glycerol backbone. PA is then transferred to the inner mitochondrial membrane to continue cardiolipin synthesis. Fourth, magnesium-dependent phosphatidate cytidylyltransferase catalyzes the conversion of PA into CDP-diacylglycerol. Fifth, CDP-diacylglycerol--glycerol-3-phosphate 3-phosphatidyltransferase synthesizes phosphatidylglycerophosphate (PGP). Sixth, phosphatidylglycerophosphatase and protein-tyrosine phosphatase dephosphorylates PGP to form phosphatidylglycerol (PG). Last, cardiolipin synthase catalyzes the synthesis of cardiolipin by transferring a phosphatidyl group from a second CDP-diacylglycerol to PG. It requires a divalent metal cation cofactor.

Proteins
Glycerol-3-phosphate dehydrogenase [NAD(+)], cytoplasmic (Gpd1, P13707); Glycerol-3-phosphate dehydrogenase [NAD(+)], cytoplasmic (Gpd1, Q5DTS5); 1-Acyl-sn-glycerol-3-phosphate acyltransferase epsilon (Agpat5, Q9D1E8); 1-acyl-sn-glycerol-3-phosphate acyltransferase epsilon (Agpat5, Q8CGN6); Phosphatidate cytidylyltransferase 2 (Cds2, Q99L43); Phosphatidate cytidylyltransferase 2 (Cds2, Q6NSU1); CDP-diacylglycerol--glycerol-3-phosphate 3-phosphatidyltransferase, mitochondrial (Pgs1, Q8BHF7); CDP-diacylglycerol--glycerol-3-phosphate 3-phosphatidyltransferase, mitochondrial (Pgs1, Q8R4R7); Phosphatidylglycerophosphatase and protein-tyrosine phosphatase 1 (Ptpmt1, Q66GT5); Phosphatidylglycerophosphatase and protein-tyrosine phosphatase 1 (Ptpmt1, Q9D622); Glycerol-3-phosphate acyltransferase; Cardiolipin synthase

Genes in the diagram
Gpam, Crls1

Metabolites
Coenzyme A; Cytidine monophosphate; Cytidine triphosphate; Dihydroxyacetone phosphate; Glycerol 3-phosphate; Heptadecanoyl-CoA; Hydrogen Ion; Isohexadecanoyl-CoA; NAD; NADH; PG(16:0/16:0); Phosphate; Pyrophosphate; Water

Reactions among these elements
1. Dihydroxyacetone phosphate + NADH => Glycerol 3-phosphate + NAD; catalyst: Glycerol-3-phosphate dehydrogenase [NAD(+)], cytoplasmic (Gpd1)

References
PMID 3027100, PMID 3755721, PMID 3015943, PMID 1721057, PMID 16682971, PMID 16141072